# Cardiolipin Biosynthesis CL(22:5(7Z,10Z,13Z,16Z,19Z)/16:1(9Z)/22:5(7Z,10Z,13Z,16Z,19Z)/20:2(11Z,14Z)) (SMP0237094)

Organism: Homo sapiens
Category: Metabolite Pathway / Metabolic

## Reactions among these elements
1. Dihydroxyacetone phosphate + NADH => Glycerol 3-phosphate + NAD; catalysed by Glycerol-3-phosphate dehydrogenase [NAD(+)], cytoplasmic (GPD1)
2. Clupanodonoyl-CoA + Glycerol 3-phosphate => Coenzyme A + LysoPA(22:5(7Z,10Z,13Z,16Z,19Z)/0:0); catalysed by Glycerol-3-phosphate acyltransferase (GPAM)
3. LysoPA(22:5(7Z,10Z,13Z,16Z,19Z)/0:0) + Palmitoleyl-CoA => PA(22:5(7Z,10Z,13Z,16Z,19Z)/16:1(9Z)) + Coenzyme A; catalysed by 1-Acyl-sn-glycerol-3-phosphate acyltransferase epsilon (AGPAT5)
4. Cytidine triphosphate + PA(22:5(7Z,10Z,13Z,16Z,19Z)/16:1(9Z)) => Pyrophosphate + CDP-DG(22:5(7Z,10Z,13Z,16Z,19Z)/16:1(9Z)); catalysed by Phosphatidate cytidylyltransferase 2 (CDS2)
5. CDP-DG(22:5(7Z,10Z,13Z,16Z,19Z)/16:1(9Z)) + Glycerol 3-phosphate => PGP(22:5(7Z,10Z,13Z,16Z,19Z)/16:1(9Z)) + Cytidine monophosphate; catalysed by CDP-diacylglycerol--glycerol-3-phosphate 3-phosphatidyltransferase, mitochondrial (PGS1)

## Proteins
Glycerol-3-phosphate dehydrogenase [NAD(+)], cytoplasmic (GPD1, P21695); 1-Acyl-sn-glycerol-3-phosphate acyltransferase epsilon (AGPAT5, Q9NUQ2); Phosphatidate cytidylyltransferase 2 (CDS2, O95674); CDP-diacylglycerol--glycerol-3-phosphate 3-phosphatidyltransferase, mitochondrial (PGS1, Q32NB8); Phosphatidylglycerophosphatase and protein-tyrosine phosphatase 1 (PTPMT1, Q8WUK0); Cardiolipin synthase (CRLS1, Q9UJA2); Glycerol-3-phosphate acyltransferase

## Genes in the diagram
GPAM

## Metabolites
CDP-DG(22:5(7Z,10Z,13Z,16Z,19Z)/16:1(9Z)); Clupanodonoyl-CoA; Coenzyme A; Cytidine monophosphate; Cytidine triphosphate; Dihydroxyacetone phosphate; Glycerol 3-phosphate; Hydrogen Ion; LysoPA(22:5(7Z,10Z,13Z,16Z,19Z)/0:0); NAD; NADH; PA(22:5(7Z,10Z,13Z,16Z,19Z)/16:1(9Z)); Palmitoleyl-CoA; PG(16:0/16:0); PGP(22:5(7Z,10Z,13Z,16Z,19Z)/16:1(9Z)); Phosphate; Pyrophosphate; Water

## Description
Cardiolipin (CL) is an important component of the inner mitochondrial membrane where it constitutes about 20% of the total lipid composition. It is essential for the optimal function of numerous enzymes that are involved in mitochondrial energy metabolism (Wikipedia). Cardiolipin biosynthesis occurs mainly in the mitochondria, but there also exists an alternative synthesis route for CDP-diacylglycerol that takes place in the endoplasmic reticulum. This second route may supplement this pathway. All membrane-localized enzymes are coloured dark green in the image. First, dihydroxyacetone phosphate (or glycerone phosphate) from glycolysis is used by the cytosolic enzyme glycerol-3-phosphate dehydrogenase [NAD(+)] to synthesize sn-glycerol 3-phosphate. Second, the mitochondrial outer membrane enzyme glycerol-3-phosphate acyltransferase esterifies an acyl-group to the sn-1 position of sn-glycerol 3-phosphate to form 1-acyl-sn-glycerol 3-phosphate (lysophosphatidic acid or LPA). Third, the enzyme 1-acyl-sn-glycerol-3-phosphate acyltransferase converts LPA into phosphatidic acid (PA or 1,2-diacyl-sn-glycerol 3-phosphate) by esterifying an acyl-group to the sn-2 position of the glycerol backbone. PA is then transferred to the inner mitochondrial membrane to continue cardiolipin synthesis. Fourth, magnesium-dependent phosphatidate cytidylyltransferase catalyzes the conversion of PA into CDP-diacylglycerol. Fifth, CDP-diacylglycerol--glycerol-3-phosphate 3-phosphatidyltransferase synthesizes phosphatidylglycerophosphate (PGP). Sixth, phosphatidylglycerophosphatase and protein-tyrosine phosphatase dephosphorylates PGP to form phosphatidylglycerol (PG). Last, cardiolipin synthase catalyzes the synthesis of cardiolipin by transferring a phosphatidyl group from a second CDP-diacylglycerol to PG. It requires a divalent metal cation cofactor.

## References
PMID 16678169, PMID 21173190, PMID 22409430, PMID 18238778, PMID 16460752, PMID 24549054, PMID 7772607, PMID 14702039, PMID 17974005